Geobacillus thermoglucosidasius genome-scale model (biosustain/p-thermo): Carbon metabolism
Organism: an organism or community that the file does not name
5 reactions.

1. (S)-malate:quinone oxidoreductase (MDH2), EC 1.1.5.4
   Ubiquinone + (S)-Malate -> Ubiquinol + Oxaloacetate  (cytosol)

2. 2-oxoglutarate:ferredoxin oxidoreductase (decarboxylating) (OOR3r), EC 1.2.7.3
   CoA + 2 Oxidized + 2-Oxoglutarate -> CO2 + 2 Reduced + Succinyl-CoA + H+  (cytosol)

3. Succinyl-CoA:acetate CoA transferase (SUCOAACTr), EC 2.8.3.18
   Succinyl-CoA + Acetate <-> Acetyl-CoA + Succinate  (cytosol)

4. Acyl-CoA dehydrogenase (butanoyl-CoA) (ACOAD1), EC 1.3.1.44
   Butanoyl-CoA + NAD+ <-> NADH + Crotonoyl-CoA + H+  (cytosol)

5. 3-hydroxyacyl-CoA dehydratase (3-hydroxybutanoyl-CoA) (ECOAH1), EC 4.2.1.17
   (S)-3-Hydroxybutanoyl-CoA <-> H2O + Crotonoyl-CoA  (cytosol)